359786.13 (emmamglass/PATHGENN): Phenylalanine, tyrosine and tryptophan biosynthesis
Organism: Staphylococcus aureus subsp. aureus JH9
19 reactions and 24 genes.
The model file names no subsystems; reactions are grouped by the subsystem or pathway that their identifiers have in BiGG, VMH, KEGG or MetaCyc, so a group may be only a fragment of its pathway.
Gene identifiers with a prefix, such as puv:PUV_21100, appear to be sequence matches in KEGG and can belong to other species.

reaction | equation | compartment | EC | gene rule | PMID
Shikimate 5-Dehydrogenase | Shikimate + NADP ⇌ NADPH + H+ + 3-Dehydroshikimate | cytosol | 1.1.1.25, 1.1.1.282 | puv:PUV_21100 or sau:SA1424 or msu:MS0133 | -
3-DEHYDROQUINATE-DEHYDRATASE-RXN | 5-Dehydroquinate ⇌ 3-Dehydroshikimate + H2O | cytosol | 4.2.1.10 | puv:PUV_21100 or sau:SA0756 | -
Dahpsyn-Rxn.N | H2O + Phosphoenolpyruvate + D-Erythrose4-phosphate → DAHP + Phosphate | cytosol | 2.5.1.54, 4.1.2.15 | sau:SA1558 | -
3-Dehydroquinate-Synthase-Rxn.D | DAHP → Phosphate + 5-Dehydroquinate | cytosol | 4.2.3.4 | sau:SA1298 | -
ATP:shikimate 3-phosphotransferase | ATP + Shikimate ⇌ ADP + H+ + 3-phosphoshikimate | cytosol | 2.7.1.71 | sau:SA1368 | -
3-Phosphoshikimate 1-Carboxyvinyltransferase | 3-phosphoshikimate + Phosphoenolpyruvate → 5-O--1-Carboxyvinyl-3-phosphoshikimate + Phosphate | cytosol | 2.5.1.19 | sah:SaurJH1_1552 or een:BBD30_05545 | -
Chorismate Synthase | 5-O--1-Carboxyvinyl-3-phosphoshikimate → Phosphate + Chorismate | cytosol | 4.2.3.5 | sau:SA1299 | -
ANS | Chorismate + L-Glutamine → Anthranilate + Pyruvate + L-Glutamate + H+ | cytosol | 4.1.3.27 | sau:SA1199 or sau:SA1200 | -
ANPRT | Anthranilate + PRPP → PPi + H+ + N-5-phosphoribosyl-anthranilate | cytosol | 2.4.2.18 | sau:SA1201 or daa:AKL17_1428 | -
Pra Isomerase | N-5-phosphoribosyl-anthranilate ⇌ 1-(2-carboxyphenylamino)-1-deoxyribulose 5-phosphate | cytosol | 5.3.1.24 | sau:SA1203 | -
1-(2-Carboxyphenylamino)-1-deoxy-D-ribulose-5-phosphate | 1-(2-carboxyphenylamino)-1-deoxyribulose 5-phosphate + H+ → CO2 + Indoleglycerol phosphate + H2O | cytosol | 4.1.1.48 | sau:SA1202 | -
(1S,2R)-1-C-(Indol-3-Yl)Glycerol 3-Phosphate D-Glyceraldehyde-3-Phosphate-Lyase | Indoleglycerol phosphate ⇌ indol + Glyceraldehyde3-phosphate | cytosol | 4.1.2.8, 4.2.1.20 | sau:SA1204 or sau:SA1205 | -
L-Serine hydro-lyase (adding indoleglycerol-phosphate) | L-Serine + indol → L-Tryptophan + H2O | cytosol | 4.2.1.122, 4.2.1.20 | sau:SA1204 or sau:SA1205 | -
Chorismate Pyruvate-Lyase (Amino-Accepting; Anthranilate-Forming) | NH3 + Chorismate → H2O + Pyruvate + H+ + Anthranilate | cytosol | 4.1.3.27 | sau:SA1199 or sau:SA1200 | -
Chorismate Mutase | Chorismate → Prephenate | cytosol | 5.4.99.5 | sau:SA1558 or sax:USA300HOU_1642 | -
L-arogenate:2-oxoglutarate aminotransferase | Pretyrosine + Oxaloacetate ⇌ L-Aspartate + Prephenate | cytosol | 2.6.1.57, 2.6.1.78 | mdv:C5Q96_00430 | -
Prephenate Dehydratase | H+ + Prephenate → H2O + CO2 + Phenylpyruvate | cytosol | 4.2.1.51, 4.2.1.91 | klw:DA718_06690 or vow:A9237_17550 or sau:SA1731 | -
Prephenate Dehydrogenase | NAD + Prephenate → NADH + CO2 + p-hydroxyphenylpyruvate | cytosol | 1.3.1.12 | sah:SaurJH1_1455 | -
L-Arogenate hydro-lyase (decarboxylating) | H+ + Pretyrosine → H2O + CO2 + L-Phenylalanine | cytosol | 4.2.1.51, 4.2.1.91 | klw:DA718_06690 or vow:A9237_17550 or sau:SA1731 | -